A KEGG organism pathway
Organism: Rhodoblastus sp. SSC7 (Prokaryotes > Bacteria > Alphaproteobacteria > Rhodoblastus)
Genes are placed on KEGG's reference pathway by orthology. The organism may not use every step.
Only part of this genome's gene assignments is listed here.

Reaction sequence 1:
(1) IMP => Xanthosine 5'-phosphate. IMP + NAD+ + H2O <=> Xanthosine 5'-phosphate + NADH + H+ (R01130, EC 1.1.1.205). Catalysed by IMP dehydrogenase: guaB (HZY79_14275).
(2) Xanthosine 5'-phosphate => GMP. ATP + Xanthosine 5'-phosphate + Ammonia <=> AMP + Diphosphate + GMP (R01230, EC 6.3.5.2). Catalysed by GMP synthase (glutamine-hydrolysing): HZY79_07865, guaA (HZY79_13220). Alternatively: ATP + Xanthosine 5'-phosphate + L-Glutamine + H2O <=> AMP + Diphosphate + GMP + L-Glutamate (R01231, EC 6.3.5.2). Catalysed by GMP synthase (glutamine-hydrolysing): HZY79_07865, guaA.
(3) GMP <=> GDP. ATP + GMP <=> ADP + GDP (R00332, EC 2.7.4.8). Catalysed by guanylate kinase: gmk (HZY79_12560).
(4) GDP <=> GTP. ATP + GDP <=> ADP + GTP (R00330, EC 2.7.4.6). Catalysed by nucleoside-diphosphate kinase: ndk (HZY79_11370).

Reaction sequence 2:
(1) UMP <=> UDP. ATP + UMP <=> ADP + UDP (R00158, EC 2.7.4.22). Catalysed by uridylate kinase: HZY79_12570.
(2) UDP <=> UTP. ATP + UDP <=> ADP + UTP (R00156, EC 2.7.4.6). Catalysed by nucleoside-diphosphate kinase: ndk.
(3) UTP => CTP. ATP + UTP + Ammonia <=> ADP + Orthophosphate + CTP (R00571, EC 6.3.4.2). Catalysed by CTP synthase: HZY79_11850. Alternatively: ATP + UTP + L-Glutamine + H2O <=> ADP + Orthophosphate + CTP + L-Glutamate (R00573, EC 6.3.4.2). Catalysed by CTP synthase: HZY79_11850.
(4) CTP <=> CDP. ATP + CDP <=> ADP + CTP (R00570, EC 2.7.4.6). Catalysed by nucleoside-diphosphate kinase: ndk.

Reaction sequence 3:
(1) IMP => N6-(1,2-Dicarboxyethyl)-AMP. GTP + IMP + L-Aspartate <=> GDP + Orthophosphate + N6-(1,2-Dicarboxyethyl)-AMP (R01135, EC 6.3.4.4). Catalysed by adenylosuccinate synthase: HZY79_07835.
(2) N6-(1,2-Dicarboxyethyl)-AMP => AMP. N6-(1,2-Dicarboxyethyl)-AMP <=> Fumarate + AMP (R01083, EC 4.3.2.2). Catalysed by adenylosuccinate lyase: HZY79_11185.
(3) AMP <=> ADP. ATP + AMP <=> 2 ADP (R00127, EC 2.7.4.3). Catalysed by adenylate kinase: HZY79_13415.
(4) ADP <=> ATP. ATP + NDP <=> ADP + Nucleoside triphosphate (R00331, EC 2.7.4.6). Catalysed by nucleoside-diphosphate kinase: ndk.

Reaction sequence 4:
(1) ADP => dADP. dADP + Thioredoxin disulfide + H2O <=> Thioredoxin + ADP (R02017, EC 1.17.4.1). Catalysed by ribonucleoside-diphosphate reductase alpha chain: HZY79_12670.
(2) dADP <=> dATP. ATP + dADP <=> ADP + dATP (R01137, EC 2.7.4.6). Catalysed by nucleoside-diphosphate kinase: ndk.
(3) New starting compound: GDP => dGDP. dGDP + Thioredoxin disulfide + H2O <=> GDP + Thioredoxin (R02019, EC 1.17.4.1). Catalysed by ribonucleoside-diphosphate reductase alpha chain: HZY79_12670.
(4) dGDP <=> dGTP. ATP + dGDP <=> ADP + dGTP (R01857, EC 2.7.4.6). Catalysed by nucleoside-diphosphate kinase: ndk.
(5) New starting compound: CDP => dCDP. dCDP + Thioredoxin disulfide + H2O <=> Thioredoxin + CDP (R02024, EC 1.17.4.1). Catalysed by ribonucleoside-diphosphate reductase alpha chain: HZY79_12670.
(6) dCDP <=> dCTP. ATP + dCDP <=> ADP + dCTP (R02326, EC 2.7.4.6). Catalysed by nucleoside-diphosphate kinase: ndk.
(7) New starting compound: UDP <=> dUDP. dUDP + Thioredoxin disulfide + H2O <=> Thioredoxin + UDP (R02018, EC 1.17.4.1). Catalysed by ribonucleoside-diphosphate reductase alpha chain: HZY79_12670.
(8) dUDP <=> dUTP. ATP + dUDP <=> ADP + dUTP (R02331, EC 2.7.4.6). Catalysed by nucleoside-diphosphate kinase: ndk.

Further reactions:
* dUMP => dTMP. dUMP + 5,10-Methylenetetrahydrofolate <=> Dihydrofolate + dTMP (R02101, EC 2.1.1.45). Catalysed by thymidylate synthase: HZY79_10685.
* dTDP <=> dTTP. ATP + dTDP <=> ADP + dTTP (R02093, EC 2.7.4.6). Catalysed by nucleoside-diphosphate kinase: ndk.
* Adenosine => Inosine. Adenosine + H2O <=> Inosine + Ammonia (R01560, EC 3.5.4.4). Catalysed by purine-nucleoside/S-methyl-5'-thioadenosine phosphorylase / adenosine deaminase: HZY79_09455.
* Inosine <=> Hypoxanthine. Inosine + Orthophosphate <=> Hypoxanthine + alpha-D-Ribose 1-phosphate (R01863, EC 2.4.2.1). Catalysed by purine-nucleoside phosphorylase: HZY79_03115; purine-nucleoside/S-methyl-5'-thioadenosine phosphorylase / adenosine deaminase: HZY79_09455.
* Guanosine <=> Guanine. Guanosine + Orthophosphate <=> Guanine + alpha-D-Ribose 1-phosphate (R02147, EC 2.4.2.1). Catalysed by purine-nucleoside phosphorylase: HZY79_03115; purine-nucleoside/S-methyl-5'-thioadenosine phosphorylase / adenosine deaminase: HZY79_09455.
* AMP => Adenine. AMP + H2O <=> Adenine + D-Ribose 5-phosphate (R00182, EC 3.2.2.4). Catalysed by AMP nucleosidase: HZY79_00945.
* Adenine <=> AMP. AMP + Diphosphate <=> Adenine + 5-Phospho-alpha-D-ribose 1-diphosphate (R00190, EC 2.4.2.7). Catalysed by adenine phosphoribosyltransferase: HZY79_09205.
* Hypoxanthine => IMP. IMP + Diphosphate <=> Hypoxanthine + 5-Phospho-alpha-D-ribose 1-diphosphate (R01132, EC 2.4.2.8). Catalysed by hypoxanthine phosphoribosyltransferase: hpt (HZY79_04265).
* dGTP => Deoxyguanosine. dGTP + H2O <=> Deoxyguanosine + Triphosphate (R01856, EC 3.1.5.1). Catalysed by dGTPase: HZY79_13070.
* Deoxyguanosine <=> Guanine. Deoxyguanosine + Orthophosphate <=> Guanine + 2-Deoxy-D-ribose 1-phosphate (R01969, EC 2.4.2.1). Catalysed by purine-nucleoside phosphorylase: HZY79_03115.
* Guanine => GMP. GMP + Diphosphate <=> Guanine + 5-Phospho-alpha-D-ribose 1-diphosphate (R01229, EC 2.4.2.22, 2.4.2.8). Catalysed by hypoxanthine phosphoribosyltransferase: hpt; xanthine phosphoribosyltransferase: gpt (HZY79_10000).
* dGMP <=> dGDP. ATP + dGMP <=> ADP + dGDP (R02090, EC 2.7.4.8). Catalysed by guanylate kinase: gmk.
* Uracil => UMP. UMP + Diphosphate <=> Uracil + 5-Phospho-alpha-D-ribose 1-diphosphate (R00966, EC 2.4.2.9). Catalysed by uracil phosphoribosyltransferase: upp (HZY79_02970).
* CMP <=> CDP. ATP + CMP <=> ADP + CDP (R00512, EC 2.7.4.25). Catalysed by CMP/dCMP kinase: HZY79_03620.
* Cytidine => Uridine. Cytidine + H2O <=> Uridine + Ammonia (R01878, EC 3.5.4.5). Catalysed by cytidine deaminase: HZY79_03110.
* dCMP <=> dCDP. ATP + dCMP <=> ADP + dCDP (R01665, EC 2.7.4.25). Catalysed by CMP/dCMP kinase: HZY79_03620.
* Deoxycytidine => Deoxyuridine. Deoxycytidine + H2O <=> Deoxyuridine + Ammonia (R02485, EC 3.5.4.5). Catalysed by cytidine deaminase: HZY79_03110.
* dCTP => dUTP. dCTP + H2O <=> dUTP + Ammonia (R02325, EC 3.5.4.13). Catalysed by dCTP deaminase: HZY79_00130.
* Thymidine <=> Thymine. Thymidine + Orthophosphate <=> Thymine + 2-Deoxy-D-ribose 1-phosphate (R01570, EC 2.4.2.4). Catalysed by thymidine phosphorylase: deoA (HZY79_03125), HZY79_06845.
* dTTP => dTMP. dTTP + H2O <=> dTMP + Diphosphate (R11323, EC 3.6.1.-). Catalysed by nucleoside triphosphate pyrophosphatase: maf (HZY79_11925).
* Adenosine <=> Adenine. Adenosine + Orthophosphate <=> Adenine + alpha-D-Ribose 1-phosphate (R01561, EC 2.4.2.1). Catalysed by purine-nucleoside phosphorylase: HZY79_03115; purine-nucleoside/S-methyl-5'-thioadenosine phosphorylase / adenosine deaminase: HZY79_09455.
* Xanthine => Xanthosine 5'-phosphate. Xanthosine 5'-phosphate + Diphosphate <=> Xanthine + 5-Phospho-alpha-D-ribose 1-diphosphate (R02142, EC 2.4.2.22, 2.4.2.8). Catalysed by hypoxanthine phosphoribosyltransferase: hpt; xanthine phosphoribosyltransferase: gpt.
* Xanthosine <=> Xanthine. Xanthosine + Orthophosphate <=> Xanthine + alpha-D-Ribose 1-phosphate (R02297, EC 2.4.2.1). Catalysed by purine-nucleoside phosphorylase: HZY79_03115.
* UTP => UMP. UTP + H2O <=> UMP + Diphosphate (R00662, EC 3.6.1.-). Catalysed by nucleoside triphosphate pyrophosphatase: maf.
* CTP => CMP. CTP + H2O <=> CMP + Diphosphate (R00515, EC 3.6.1.-). Catalysed by nucleoside triphosphate pyrophosphatase: maf.
* XTP => Xanthosine 5'-phosphate. XTP + H2O <=> Xanthosine 5'-phosphate + Diphosphate (R02720, EC 3.6.1.66). Catalysed by XTP/dITP diphosphohydrolase: rdgB (HZY79_02490).
* dIDP <=> dITP. ATP + dIDP <=> ADP + dITP (R03530, EC 2.7.4.6). Catalysed by nucleoside-diphosphate kinase: ndk.
* dITP => 2'-Deoxyinosine 5'-phosphate. dITP + H2O <=> 2'-Deoxyinosine 5'-phosphate + Diphosphate (R03531, EC 3.6.1.66). Catalysed by XTP/dITP diphosphohydrolase: rdgB.
* Deoxyinosine <=> Hypoxanthine. Deoxyinosine + Orthophosphate <=> Hypoxanthine + 2-Deoxy-D-ribose 1-phosphate (R02748, EC 2.4.2.1). Catalysed by purine-nucleoside phosphorylase: HZY79_03115.
* IDP <=> ITP. ATP + IDP <=> ADP + ITP (R00722, EC 2.7.4.6). Catalysed by nucleoside-diphosphate kinase: ndk.
* dAMP <=> dADP. ATP + dAMP <=> ADP + dADP (R01547, EC 2.7.4.3). Catalysed by adenylate kinase: HZY79_13415.
* Deoxyadenosine <=> Adenine. Deoxyadenosine + Orthophosphate <=> Adenine + 2-Deoxy-D-ribose 1-phosphate (R02557, EC 2.4.2.1). Catalysed by purine-nucleoside phosphorylase: HZY79_03115.

Name of this pathway: Nucleotide metabolism - Rhodoblastus sp. SSC7
KEGG pathway rhj01232
Class: Pathway map

Modules complete in this genome:
* Adenine ribonucleotide biosynthesis, IMP => ADP,ATP (M00049)
* Guanine ribonucleotide biosynthesis, IMP => GDP,GTP (M00050)
* Pyrimidine ribonucleotide biosynthesis, UMP => UDP/UTP,CDP/CTP (M00052)
